One subsystem of filtered-Reactions.tbl (DriesClose/Validation-PaRMMoSaHN), a genome-scale metabolic model of an organism or community that the file does not name: 7 reactions and 3 genes.

- 2-Oxoglutarate + L-Aspartate <-> L-Glutamate + Oxaloacetate in the cytosol. L-Aspartate:2-oxoglutarate aminotransferase (EC 2.6.1.1), encoded by KDHFCO_00365 or KDHFCO_00920 or KDHFCO_10455. KEGG R00355; MetaNetX MNXR96079.
- 2-Oxoglutarate + L-Phenylalanine <-> L-Glutamate + Phenylpyruvate in the cytosol. L-Phenylalanine:2-oxoglutarate aminotransferase (EC 2.6.1.1, 2.6.1.57, 2.6.1.27), encoded by KDHFCO_00365 or KDHFCO_00920 or KDHFCO_10455. MetaNetX MNXR102631.
- 2-Oxoglutarate + L-Tyrosine <-> L-Glutamate + p-hydroxyphenylpyruvate in the cytosol. L-Tyrosine:2-oxoglutarate aminotransferase (EC 2.6.1.1), encoded by KDHFCO_00365 or KDHFCO_00920 or KDHFCO_10455. KEGG R00734; MetaNetX MNXR105000.
- 2-Oxoglutarate + L-Cysteine <-> L-Glutamate + Mercaptopyruvate in the cytosol. L-Cysteine:2-oxoglutarate aminotransferase (EC 2.6.1.1), encoded by KDHFCO_00365 or KDHFCO_00920 or KDHFCO_10455. KEGG R00895, R00896; MetaNetX MNXR96990.
- 2-Oxoglutarate + L-Cysteate <-> L-Glutamate + 3-Sulfopyruvate in the cytosol. L-Cysteate:2-oxoglutarate aminotransferase (EC 2.6.1.1), encoded by KDHFCO_00365 or KDHFCO_00920 or KDHFCO_10455. KEGG R02433; MetaNetX MNXR95161.
- 2-Oxoglutarate + 3-Sulfinoalanine <-> L-Glutamate + 3-Sulfinopyruvate in the cytosol. 3-Sulfino-L-alanine:2-oxoglutarate aminotransferase (EC 2.6.1.1), encoded by KDHFCO_00365 or KDHFCO_00920 or KDHFCO_10455. KEGG R02619; MetaNetX MNXR107620.
- 2-Oxoglutarate + (2S,4R)-2-amino-4-hydroxypentanedioate <-> L-Glutamate + (2R)-2-hydroxy-4-oxopentanedioate in the cytosol. L-erythro-4-Hydroxyglutamate:2-oxoglutarate aminotransferase (EC 2.6.1.1), encoded by KDHFCO_00365 or KDHFCO_00920 or KDHFCO_10455.

Genes: KDHFCO_00365, KDHFCO_00920, KDHFCO_10455

Subsystem: sulfolactate degradation III